Cardiolipin Biosynthesis CL(a-13:0/i-13:0/a-17:0/i-18:0) (SMP0045643, PW046549)

Organism: Homo sapiens
Category: Disease

Reactions and transport:
1. NADH + Dihydroxyacetone phosphate + Hydrogen Ion => NAD + Glycerol 3-phosphate; enzyme: Glycerol-3-phosphate dehydrogenase [NAD(+)], cytoplasmic (GPD1)
2. Anteisotridecanoyl-CoA + Glycerol 3-phosphate => Coenzyme A + LPA(a-13:0/0:0); enzyme: Glycerol-3-phosphate acyltransferase 1, mitochondrial (GPAM)
3. LPA(a-13:0/0:0) + Isotridecanoyl-CoA => Coenzyme A + PA(a-13:0/i-13:0); enzyme: 1-acyl-sn-glycerol-3-phosphate acyltransferase epsilon (AGPAT5)
4. Cytidine triphosphate + PA(a-13:0/i-13:0) => CDP-DG(a-13:0/i-13:0) + Pyrophosphate; enzyme: Phosphatidate cytidylyltransferase 2 (CDS2); EC 2.7.7.41
5. CDP-DG(a-13:0/i-13:0) + Glycerol 3-phosphate => Cytidine monophosphate + PGP(a-13:0/i-13:0); enzyme: CDP-diacylglycerol--glycerol-3-phosphate 3-phosphatidyltransferase, mitochondrial (PGS1); EC 2.7.8.5
6. PGP(a-13:0/i-13:0) + Water => PG(a-13:0/i-13:0) + Phosphate; enzyme: Phosphatidylglycerophosphatase and protein-tyrosine phosphatase 1 (PTPMT1)
7. CDP-DG(a-17:0/i-18:0) + PG(a-13:0/i-13:0) => Cytidine monophosphate + CL(a-13:0/i-13:0/a-17:0/i-18:0); enzyme: Cardiolipin synthase (CRLS1)

Linked pathways:
Glycolysis via Dihydroxyacetone phosphate

Proteins:
Phosphatidate cytidylyltransferase 2 (CDS2, O95674); Cardiolipin synthase (CRLS1, Q9UJA2); CDP-diacylglycerol--glycerol-3-phosphate 3-phosphatidyltransferase, mitochondrial (PGS1, Q32NB8); Glycerol-3-phosphate acyltransferase 1, mitochondrial (GPAM, Q9HCL2); Glycerol-3-phosphate dehydrogenase [NAD(+)], cytoplasmic (GPD1, P21695); Phosphatidylglycerophosphatase and protein-tyrosine phosphatase 1 (PTPMT1, Q8WUK0); 1-acyl-sn-glycerol-3-phosphate acyltransferase epsilon (AGPAT5, Q9NUQ2)

Metabolites:
Anteisotridecanoyl-CoA; CDP-DG(a-13:0/i-13:0); CDP-DG(a-17:0/i-18:0); CL(a-13:0/i-13:0/a-17:0/i-18:0); Coenzyme A; Cytidine monophosphate; Cytidine triphosphate; Dihydroxyacetone phosphate; Glycerol 3-phosphate; Hydrogen Ion; Isotridecanoyl-CoA; LPA(a-13:0/0:0); NAD; NADH; PA(a-13:0/i-13:0); PG(a-13:0/i-13:0); PGP(a-13:0/i-13:0); Phosphate; Pyrophosphate; Water

Summary:
Cardiolipin (CL) is an important component of the inner mitochondrial membrane where it constitutes about 20% of the total lipid composition. It is essential for the optimal function of numerous enzymes that are involved in mitochondrial energy metabolism. (Wikipedia) Cardiolipin biosynthesis occurs mainly in the mitochondria, but there also exists an alternative synthesis route for CDP-diacylglycerol that takes place in the endoplasmic reticulum. This second route may supplement this pathway. All membrane-localized enzymes are coloured dark green in the image. First, dihydroxyacetone phosphate (or glycerone phosphate) from glycolysis is used by the cytosolic enzyme glycerol-3-phosphate dehydrogenase [NAD(+)] to synthesize sn-glycerol 3-phosphate. Second, the mitochondrial outer membrane enzyme glycerol-3-phosphate acyltransferase esterifies an acyl-group to the sn-1 position of sn-glycerol 3-phosphate to form 1-acyl-sn-glycerol 3-phosphate (lysophosphatidic acid or LPA). Third, the enzyme 1-acyl-sn-glycerol-3-phosphate acyltransferase converts LPA into phosphatidic acid (PA or 1,2-diacyl-sn-glycerol 3-phosphate) by esterifying an acyl-group to the sn-2 position of the glycerol backbone. PA is then transferred to the inner mitochondrial membrane to continue cardiolipin synthesis. Fourth, magnesium-dependent phosphatidate cytidylyltransferase catalyzes the conversion of PA into CDP-diacylglycerol. Fifth, CDP-diacylglycerol--glycerol-3-phosphate 3-phosphatidyltransferase synthesizes phosphatidylglycerophosphate (PGP). Sixth, phosphatidylglycerophosphatase and protein-tyrosine phosphatase dephosphorylates PGP to form phosphatidylglycerol (PG). Last, cardiolipin synthase catalyzes the synthesis of cardiolipin by transferring a phosphatidyl group from a second CDP-diacylglycerol to PG. It requires a divalent metal cation cofactor. Newly synthesized cardiolipins undergo remodeling, a process carried out by the enzyme tafazzin. A mutated tafazzin gene disrupts this post-synthetic remodeling and causes Barth syndrome (BTHS), an X-linked human disease (PMID: 16973164). BTHS patients seem to lack acyl specificity and consequently, many potential cardiolipin species can exist (PMID: 16226238).

References:
PMID 16678169, PMID 21173190, PMID 22409430, PMID 18238778, PMID 16460752, PMID 24549054, PMID 7772607, PMID 14702039, PMID 17974005